Pathway: Nucleotide excision repair - Corynebacterium diphtheriae 31A
KEGG pathway cdz03420
Organism: Corynebacterium diphtheriae 31A (Prokaryotes > Bacteria > Actinomycetota > Corynebacterium)
The steps and any description are KEGG's general ones. This genome's genes are matched to them by orthology.
Class: Genetic Information Processing > Replication and repair

Nucleotide excision repair (NER) is a mechanism to recognize and repair bulky DNA damage caused by compounds, environmental carcinogens, and exposure to UV-light. In humans hereditary defects in the NER pathway are linked to at least three diseases: xeroderma pigmentosum (XP), Cockayne syndrome (CS), and trichothiodystrophy (TTD). The repair of damaged DNA involves at least 30 polypeptides within two different sub-pathways of NER known as transcription-coupled repair (TCR-NER) and global genome repair (GGR-NER). TCR refers to the expedited repair of lesions located in the actively transcribed strand of genes by RNA polymerase II (RNAP II). In GGR-NER the first step of damage recognition involves XPC-hHR23B complex together with XPE complex (in prokaryotes, uvrAB complex). The following steps of GGR-NER and TCR-NER are similar.

Genes
- mfd (CD31A_0916): transcription-repair coupling factor [K03723; EC 5.6.2.4]
- CD31A_1170: excinuclease ABC subunit A [K03701]
- uvrB (CD31A_1164): excinuclease ABC subunit B [K03702]
- uvrC (CD31A_1324): excinuclease ABC subunit C [K03703]
- CD31A_0723: DNA helicase II / ATP-dependent DNA helicase PcrA [K03657; EC 5.6.2.4]
- uvrD (CD31A_0726): putative DNA helicase II [K03657; EC 5.6.2.4]
- pcrA (CD31A_0846): putative ATP-dependent DNA helicase II [K03657; EC 5.6.2.4]
- polA (CD31A_1156): DNA polymerase I [K02335; EC 2.7.7.7]
- lig (CD31A_1086): DNA ligase [K01972; EC 6.5.1.2]
- CD31A_0803: putative ATP-dependent DNA helicase [K10843; EC 5.6.2.4]
